One subsystem of Generic genome-scale metabolic model of Homo sapiens (saracardoso/Metabolic_Models), a genome-scale metabolic model of Homo sapiens: 33 reactions and 47 genes.

1. HMR_1568, EC 1.2.1.4, 1.2.1.5
   acetaldehyde + H2O + NAD+ => acetate + 2 H+ + NADH  (cytosol)
   Genes: ALDH3B1 or ALDH3A1 or ALDH3B2 or ALDH1A3
   Evidence: PMID 11790142, 2060039, 2549038, 4387261, 8155713, 8328987

2. HMR_4087, EC 1.1.1.38, 1.1.1.39
   malate + NAD+ => CO2 + NADH + pyruvate  (mitochondria)
   Genes: ME2 or ME3
   Evidence: PMID 15989682, 16171388, 4407365, 4778267, 7757881, 8106447

3. HMR_4143, EC 6.4.1.1
   ATP + HCO3- + pyruvate => ADP + H+ + OAA + Pi  (mitochondria)
   Genes: PC
   Evidence: PMID 12437512, 7918683

4. HMR_4103, EC 4.1.1.32
   GTP + OAA => CO2 + GDP + PEP  (mitochondria)
   Genes: PCK2
   Evidence: PMID 11851336, 14505680, 728402, 8325643, 8645161

5. HMR_4280, EC 1.1.1.27
   H+ + NADH + pyruvate <=> L-lactate + NAD+  (mitochondria)
   Genes: LDHB or LDHA or UEVLD or LDHC or LDHAL6A or LDHAL6B
   Evidence: PMID 12042361, 17045662, 7449128, 9927705, 18253497

6. HMR_4089, EC 1.1.1.38, 1.1.1.40
   malate + NADP+ => CO2 + NADPH + pyruvate  (cytosol)
   Genes: RWDD2A or ME1
   Evidence: PMID 15989682, 16171388, 1935931, 4407365, 4778267, 7757881, 8106447

7. HMR_8512, EC 1.1.2.4
   D-lactate + NAD+ <=> H+ + NADH + pyruvate  (cytosol)
   Genes: LDHD

8. HMR_4091, EC 1.1.1.38, 1.1.1.40
   malate + NADP+ => CO2 + NADPH + pyruvate  (mitochondria)
   Genes: ME2 or ME3
   Evidence: PMID 15989682, 16171388, 1935931, 4407365, 4778267, 7757881, 8106447

9. HMR_4093, EC 3.1.2.1
   acetyl-CoA + H2O => acetate + CoA + H+  (cytosol)
   Genes: ACOT12
   Evidence: PMID 11322891, 12545200, 16951743, 34392, 6151837, 7696329

10. HMR_4095, EC 3.1.2.1
   acetyl-CoA + H2O => acetate + CoA + H+  (mitochondria)
   Genes: ACOT12
   Evidence: PMID 11322891, 12545200, 16951743, 34392, 6151837, 7696329

11. HMR_4101, EC 4.1.1.32
   GTP + OAA => CO2 + GDP + PEP  (cytosol)
   Genes: PCK1
   Evidence: PMID 11851336, 14505680, 728402, 8325643, 8645161

12. HMR_4193, EC 2.7.1.40
   CDP + H+ + PEP => CTP + pyruvate  (cytosol)
   Genes: PKM or PKLR
   Evidence: PMID 1009117, 7154942

13. HMR_8498
   acetone + H+ + NADPH + O2 => H2O + hydroxyacetone + NADP+  (cytosol)
   Genes: CYP2E1

14. HMR_8499
   H+ + hydroxyacetone + NADPH + O2 => 2 H2O + methylglyoxal + NADP+  (cytosol)
   Genes: CYP2E1

15. HMR_3853, EC 4.4.1.5
   GSH + methylglyoxal => (R)-S-lactoylglutathione  (cytosol)
   Genes: GLO1 or GLOD4

16. HMR_3857, EC 3.1.2.6
   (R)-S-lactoylglutathione + H2O => D-lactate + GSH + H+  (cytosol)
   Genes: HAGH or HAGHL

17. (R)-Lactate:Ferricytochrome-C 2-Oxidoreductase, EC 1.1.2.4
   D-lactate [cytosol] + 2 ferricytochrome C [mitochondria] => 2 ferrocytochrome C [mitochondria] + 2 H+ [cytosol] + pyruvate [cytosol]
   Genes: LDHD or CYB5D1

18. HMR_8502, EC 1.1.1.1
   (R)-S-lactoylglutathione + H+ + NADH <=> D-lactaldehyde + GSH + NAD+  (cytosol)
   Genes: ADHFE1 or ADH6 or ADH1A or ADH7 or ADH1B or ADH5 or ADH4 or ADH1C

19. HMR_8504, EC 1.2.1.3
   D-lactaldehyde + H2O + NAD+ => D-lactate + 2 H+ + NADH  (cytosol)
   Genes: ALDH3A2 or ALDH2 or ALDH1B1 or ALDH9A1 or ALDH7A1

20. HMR_8509, EC 1.1.1.21, 1.1.1.2
   D-lactaldehyde + H+ + NADPH => NADP+ + propane-1,2-diol  (cytosol)
   Genes: AKR7A2 or AKR1B1 or AKR1A1

21. HMR_8507
   NAD+ + propane-1,2-diol => D-lactaldehyde + H+ + NADH  (cytosol)
   Genes: ADHFE1 or ADH6 or PTGR3 or ADH1A or ADH7 or ADH1B or ADH5 or ADH4 or ADH1C

22. HMR_8508
   NAD+ + propane-1,2-diol => H+ + lactaldehyde + NADH  (cytosol)
   Genes: ADHFE1 or ADH6 or PTGR3 or ADH1A or ADH7 or ADH1B or ADH5 or ADH4 or ADH1C

23. Propane-1, 2-Diol:NAD+ 1-Oxidoreductase, EC 1.1.1.21
   H+ + lactaldehyde + NADPH => NADP+ + propane-1,2-diol  (cytosol)
   Genes: AKR1B1 or AKR1B10

24. HMR_8503, EC 1.2.1.4, 1.2.1.5
   H2O + lactaldehyde + NAD+ => 2 H+ + L-lactate + NADH  (cytosol)
   Genes: ALDH3B1 or ALDH3A2 or ALDH3A1 or ALDH3B2 or ALDH9A1 or ALDH7A1 or ALDH1A3

25. HMR_8514, EC 1.1.2.4
   2 ferricytochrome C [mitochondria] + L-lactate [cytosol] => 2 ferrocytochrome C [mitochondria] + 2 H+ [cytosol] + pyruvate [cytosol]
   Genes: LDHD or CYB5D1

26. HMR_3854, EC 1.1.1.21
   H+ + methylglyoxal + NADH => lactaldehyde + NAD+  (cytosol)
   Genes: AKR1B1 or AKR1B10

27. HMR_8497, EC 1.1.1.21, 1.1.1.2
   H+ + methylglyoxal + NADPH => hydroxyacetone + NADP+  (cytosol)
   Genes: AKR7A2 or AKR1B1 or AKR1A1

28. HMR_8500, EC 1.1.1.21, 1.1.1.2
   H+ + hydroxyacetone + NADPH => NADP+ + propane-1,2-diol  (cytosol)
   Genes: AKR7A2 or AKR1B1 or AKR1A1

29. HMR_8501, EC 1.1.1.79, 1.1.1.81
   H+ + methylglyoxal + NADPH => D-lactaldehyde + NADP+  (cytosol)
   Genes: GRHPR

30. HMR_8506, EC 1.2.1.3
   H2O + lactaldehyde + NAD+ => 2 H+ + L-lactate + NADH  (mitochondria)
   Genes: ALDH3A2 or ALDH2 or ALDH1B1 or ALDH9A1 or ALDH7A1

31. HMR_8511, EC 3.1.2.6
   (R)-S-lactoylglutathione + H2O => D-lactate + GSH + H+  (mitochondria)
   Genes: HAGH or HAGHL

32. HMR_8516
   DHAP => methylglyoxal + Pi  (cytosol)
   Genes: AUH

33. HMR_8517, EC 4.2.3.3
   GAP => methylglyoxal + Pi  (cytosol)

Subsystem: Pyruvate metabolism